# Cardiolipin Biosynthesis CL(14:1(9Z)/18:1(9Z)/18:2(9Z,12Z)/20:4(8Z,11Z,14Z,17Z)) (SMP0097468, PW098491)

Organism: Drosophila melanogaster
Category: Metabolic

## Description
Cardiolipin (CL) is an important component of the inner mitochondrial membrane where it constitutes about 20% of the total lipid composition. It is essential for the optimal function of numerous enzymes that are involved in mitochondrial energy metabolism (Wikipedia). Cardiolipin biosynthesis occurs mainly in the mitochondria, but there also exists an alternative synthesis route for CDP-diacylglycerol that takes place in the endoplasmic reticulum. This second route may supplement this pathway. All membrane-localized enzymes are coloured dark green in the image. First, dihydroxyacetone phosphate (or glycerone phosphate) from glycolysis is used by the cytosolic enzyme glycerol-3-phosphate dehydrogenase [NAD(+)] to synthesize sn-glycerol 3-phosphate. Second, the mitochondrial outer membrane enzyme glycerol-3-phosphate acyltransferase esterifies an acyl-group to the sn-1 position of sn-glycerol 3-phosphate to form 1-acyl-sn-glycerol 3-phosphate (lysophosphatidic acid or LPA). Third, the enzyme 1-acyl-sn-glycerol-3-phosphate acyltransferase converts LPA into phosphatidic acid (PA or 1,2-diacyl-sn-glycerol 3-phosphate) by esterifying an acyl-group to the sn-2 position of the glycerol backbone. PA is then transferred to the inner mitochondrial membrane to continue cardiolipin synthesis. Fourth, magnesium-dependent phosphatidate cytidylyltransferase catalyzes the conversion of PA into CDP-diacylglycerol. Fifth, CDP-diacylglycerol--glycerol-3-phosphate 3-phosphatidyltransferase synthesizes phosphatidylglycerophosphate (PGP). Sixth, phosphatidylglycerophosphatase and protein-tyrosine phosphatase dephosphorylates PGP to form phosphatidylglycerol (PG). Last, cardiolipin synthase catalyzes the synthesis of cardiolipin by transferring a phosphatidyl group from a second CDP-diacylglycerol to PG. It requires a divalent metal cation cofactor.

## Reactions
1. NADH + Dihydroxyacetone phosphate + Hydrogen Ion => NAD + Glycerol 3-phosphate; catalyst: Glycerol-3-phosphate dehydrogenase [NAD(+)], cytoplasmic (Gpdh)
2. Myristoleoyl-CoA + Glycerol 3-phosphate => Coenzyme A + LPA(14:1(9Z)/0:0); catalyst: BcDNA.GH07066 (mino)
3. Oleoyl-CoA + LPA(14:1(9Z)/0:0) => Coenzyme A + PA(14:1(9Z)/18:1(9Z)); catalyst: 1-acyl-sn-glycerol-3-phosphate acyltransferase (Agpat1)
4. Transport: PA(14:1(9Z)/18:1(9Z)) [Mitochondrial Outer Membrane] => PA(14:1(9Z)/18:1(9Z)) [Mitochondrial Inner Membrane]
5. Cytidine triphosphate + PA(14:1(9Z)/18:1(9Z)) => CDP-DG(14:1(9Z)/18:1(9Z)) + Pyrophosphate; catalyst: Phosphatidate cytidylyltransferase (CdsA-RA); EC 2.7.7.41
6. CDP-DG(14:1(9Z)/18:1(9Z)) + Glycerol 3-phosphate => Cytidine monophosphate + PGP(14:1(9Z)/18:1(9Z)); catalyst: CDP-diacylglycerol--glycerol-3-phosphate 3-phosphatidyltransferase (PL D); EC 2.7.8.5
7. Water + PGP(14:1(9Z)/18:1(9Z)) => PG(14:1(9Z)/18:1(9Z)) + Phosphate; catalyst: Phosphatidylglycerophosphatase and protein-tyrosine phosphatase 1 (PTPMT1)
8. CDP-DG(18:2(9Z,12Z)/20:4(8Z,11Z,14Z,17Z)) + PG(14:1(9Z)/18:1(9Z)) => Cytidine monophosphate + CL(14:1(9Z)/18:1(9Z)/18:2(9Z,12Z)/20:4(8Z,11Z,14Z,17Z)); catalyst: Probable cardiolipin synthase (CMP-forming) (CLS)

## Linked pathways
Glycolysis via Dihydroxyacetone phosphate

## Proteins
Phosphatidate cytidylyltransferase (CdsA-RA, B6IDT4); BcDNA.GH07066 (mino, Q9Y137); 1-acyl-sn-glycerol-3-phosphate acyltransferase (Agpat1, Q9VYJ4); Glycerol-3-phosphate dehydrogenase [NAD(+)], cytoplasmic (Gpdh, Q9VML0); CDP-diacylglycerol--glycerol-3-phosphate 3-phosphatidyltransferase (PL D, Q9VE36); Phosphatidylglycerophosphatase and protein-tyrosine phosphatase 1 (PTPMT1, Q9VCI6); Probable cardiolipin synthase (CMP-forming) (CLS, Q9VBN4)

## Metabolites
CDP-DG(14:1(9Z)/18:1(9Z)); CDP-DG(18:2(9Z,12Z)/20:4(8Z,11Z,14Z,17Z)); CL(14:1(9Z)/18:1(9Z)/18:2(9Z,12Z)/20:4(8Z,11Z,14Z,17Z)); Coenzyme A; Cytidine monophosphate; Cytidine triphosphate; Dihydroxyacetone phosphate; Glycerol 3-phosphate; Hydrogen Ion; LPA(14:1(9Z)/0:0); Myristoleoyl-CoA; NAD; NADH; Oleoyl-CoA; PA(14:1(9Z)/18:1(9Z)); PG(14:1(9Z)/18:1(9Z)); PGP(14:1(9Z)/18:1(9Z)); Phosphate; Pyrophosphate; Water